AGORA2 Escherichia coli p0305293 4: Citric acid cycle
Organism: Escherichia coli p0305293 4
25 reactions and 35 genes.

1. aconitase (half-reaction A, Citrate hydro-lyase), EC 4.2.1.3
   Citrate ⇌ cis-Aconitate + H2O  (cytosol)
   Genes: ECP03052934_RS02705 or (ECP03052934_RS09130 and ECP03052934_RS09130)

2. aconitase (half-reaction B, Isocitrate hydro-lyase), EC 4.2.1.3
   cis-Aconitate + H2O ⇌ Isocitrate  (cytosol)
   Genes: ECP03052934_RS02705 or (ECP03052934_RS09130 and ECP03052934_RS09130)

3. isocitrate dehydrogenase NAD irreversible
   Isocitrate + NAD+ → 2-Oxoglutarate + CO2 + NADH  (cytosol)

4. 2-oxoglutarate dehydrogenase, EC 1.2.4.2
   2-Oxoglutarate + H+ + Thiamine diphosphate → 3-Carboxy-1-hydroxypropyl-ThPP + CO2  (cytosol)
   Genes: 1116092.3.1096_11.peg or 1116092.3.1097_12.peg or 1116092.3.505_13.peg

5. 3-Carboxy-1-hydroxypropyl-ThPP:lipoamide, EC 1.2.4.2
   3-Carboxy-1-hydroxypropyl-ThPP + lipoamide ⇌ S-Succinyldihydrolipoamide + Thiamine diphosphate  (cytosol)
   Genes: 1116092.3.1096_11.peg or 1116092.3.1097_12.peg or 1116092.3.505_13.peg

6. Isocitrate Dehydrogenase (NADP), EC 1.1.1.42
   Isocitrate + NADP+ → 2-Oxoglutarate + CO2 + NADPH  (cytosol)
   Genes: 1116092.3.1588_7.peg

7. Isocitrate lyase, EC 4.1.3.1
   Isocitrate → glyoxylate + Succinate  (cytosol)
   Genes: 1116092.3.150_41.peg or 1116092.3.4636_41.peg

8. succinate dehydrogenase
   FAD + Succinate → FADH2 + Fumarate  (cytosol)

9. fumarate reductase, EC 1.3.99.1
   Fumarate + Menaquinol 8 → Menaquinone 8 + Succinate  (cytosol)
   Genes: 1116092.3.4789_26.peg or 1116092.3.4790_24.peg

10. Malate dehydrogenase (menaquinone 8 as acceptor), EC 1.1.5.4
   L-malate + Menaquinone 8 → Menaquinol 8 + Oxaloacetate  (cytosol)
   Genes: 1116092.3.2772_40.peg

11. Malate Dehydrogenase, EC 1.1.1.299, 1.1.1.37
   L-malate + NAD+ ⇌ H+ + NADH + Oxaloacetate  (cytosol)
   Genes: 1116092.3.1226_38.peg or 1116092.3.3880_38.peg

12. Oxaloacetate synthase, reversible, EC 2.3.3.1, 2.3.3.3, 4.1.3.7
   Citrate + CoA + H+ ⇌ Acetyl-CoA + H2O + Oxaloacetate  (cytosol)
   Genes: 1116092.3.1090.peg

13. phosphoenolpyruvate carboxykinase, EC 4.1.1.49
   ATP + Oxaloacetate → ADP + CO2 + Phosphoenolpyruvate  (cytosol)

14. succinate dehydrogenase (irreversible) (menaquinone8)
   Menaquinone 8 + Succinate → Fumarate + Menaquinol 8  (cytosol)
   Genes: 1116092.3.1092_29.peg or 1116092.3.1093_33.peg or 1116092.3.4837_27.peg

15. fumarate reductase, EC 1.3.99.1
   2-Demethylmenaquinol 8 + Fumarate → 2-Demethylmenaquinone 8 + Succinate  (cytosol)
   Genes: 1116092.3.4789_26.peg or 1116092.3.4790_24.peg

16. succinate dehydrogenase (irreversible), EC 1.3.5.2
   Ubiquinone-8 + Succinate → Fumarate + Ubiquinol-8  (cytosol)
   Genes: 1116092.3.1092_29.peg or 1116092.3.1093_33.peg or 1116092.3.4837_27.peg

17. fumarate reductase, EC 1.3.99.1
   Fumarate + Ubiquinol-8 → Ubiquinone-8 + Succinate  (cytosol)

18. succinyl-CoA synthetase (ADP-forming), EC 6.2.1.5
   ATP + CoA + Succinate ⇌ ADP + phosphate + Succinyl-CoA  (cytosol)
   Genes: 1116092.3.1098_21.peg or 1116092.3.1099_20.peg

19. succinyl-CoA:enzyme N6-(dihydrolipoyl)lysine S-succinyltransferase, irreversible
   dihydrolipoamide + Succinyl-CoA → S-Succinyldihydrolipoamide + CoA  (cytosol)
   Genes: 1116092.3.1096_11.peg or 1116092.3.1097_12.peg or 1116092.3.505_13.peg

20. Fumarase, EC 4.2.1.2
   Fumarate + H2O ⇌ L-malate  (cytosol)
   Genes: 1116092.3.2128_36.peg or 1116092.3.2129_34.peg or 1116092.3.4755_34.peg or 1116092.3.4773_36.peg

21. (S)-Malate:FAD oxidoreductase, irreversible
   FAD + L-malate → FADH2 + Oxaloacetate  (cytosol)
   Genes: ECP03052934_RS14230

22. Malate dehydrogenase (ubiquinone 8 as acceptor), EC 1.1.5.4
   L-malate + Ubiquinone-8 → Oxaloacetate + Ubiquinol-8  (cytosol)
   Genes: 1116092.3.2772_40.peg

23. malic enzyme (NAD), EC 1.1.1.38
   L-malate + NAD+ → CO2 + NADH + Pyruvate  (cytosol)
   Genes: ECP03052934_RS10020

24. Citrate Lyase, EC 4.1.3.6
   Citrate → Acetate + Oxaloacetate  (cytosol)
   Genes: ECP03052934_RS05100 or ECP03052934_RS05095 or ECP03052934_RS05105

25. succinate dehyrdogenase, EC 1.3.99.1
   FADH2 + Ubiquinone-8 ⇌ FAD + Ubiquinol-8  (cytosol)
   Genes: ((ECP03052934_RS24840 or ECP03052934_RS05625 or ECP03052934_RS24585) and (ECP03052934_RS24580 or ECP03052934_RS05630)) or ECP03052934_RS05615 or ECP03052934_RS05620